One subsystem of AGORA2 Escherichia coli DEC13D, a genome-scale metabolic model of Escherichia coli DEC13D, version 2.01: 12 reactions and 17 genes.

- L-alanine <-> D-alanine in the cytosol. Alanine Racemase (EC 5.1.1.1), encoded by 868199.3.1350.peg or 868199.3.4478.peg. Rhea 20252; KEGG R00401; MetaNetX MNXR95693.
- 2 D-alanine + ATP -> ADP + D-Alanyl-D-alanine + H+ + phosphate in the cytosol. D-alanine--D-alanine ligase (EC 6.3.2.4), no gene assigned. MetaNetX MNXR614.
- D-alanine + FAD + H2O -> FADH2 + Ammonium + Pyruvate in the cytosol. D-Amino acid dehydrogenase (EC 1.4.99.1), encoded by BE23_RS16885 or WP_001266908.1. MetaNetX MNXR82105.
- N-acetyl-L-aspartate(2-) + H2O -> Acetate + L-aspartate in the cytosol. N-Acetyl-L-Aspartate Amidohydrolase (EC 3.5.1.15), encoded by BE23_RS14155. MetaNetX MNXR101806.
- L-aspartate + ATP + L-citrulline -> AMP + N(omega)-(L-Arginino)succinate + H+ + Diphosphate in the cytosol. Argininosuccinate Synthase (EC 6.3.4.5), encoded by 868199.3.3538_23.peg. Rhea 10935; KEGG R01954; MetaNetX MNXR95949.
- N(omega)-(L-Arginino)succinate <-> L-arginine + Fumarate in the cytosol. Argininosuccinate Lyase (EC 4.3.2.1), encoded by 868199.3.1308_25.peg or 868199.3.4386_26.peg. Rhea 24023; KEGG R01086; MetaNetX MNXR95948.
- L-aspartate + ATP + L-glutamine + H2O -> AMP + L-asparagine + L-glutamate + H+ + Diphosphate in the cytosol. Asparagine Synthase (Glutamine-Hydrolysing) (EC 6.3.5.4), encoded by 868199.3.715_11.peg. Rhea 12231; KEGG R00578; MetaNetX MNXR96059.
- L-aspartate + ATP + Ammonium <-> ADP + L-asparagine + H+ + phosphate in the cytosol. L Aspartate ammonia ligase ADP forming, encoded by BE23_RS07535. MetaNetX MNXR93660.
- L-asparagine + H2O -> L-aspartate + Ammonium in the cytosol. L-Asparagine Amidohydrolase / Cyanoamino Acid Metabolism / Nitrogen Metabolism Ec:3.5.1.1 Ec:3.5.1.38, encoded by 868199.3.1935_16.peg or 868199.3.3283_15.peg. MetaNetX MNXR81754.
- L-aspartate + ATP + Ammonium -> AMP + L-asparagine + H+ + Diphosphate in the cytosol. asparagine synthetase (EC 6.3.1.1), encoded by 868199.3.4126.peg. MetaNetX MNXR81756.
- L-aspartate -> Fumarate + Ammonium in the cytosol. L-aspartase (EC 4.3.1.1), encoded by BE23_RS01425 or WP_000069437.1. Rhea 16604; KEGG R00490; MetaNetX MNXR96099.
- 2-Oxoglutarate + L-aspartate <-> L-glutamate + Oxaloacetate in the cytosol. Aspartate Transaminase (EC 2.6.1.1), encoded by 868199.3.1098.peg or 868199.3.4823.peg. Rhea 21827; KEGG R00355; MetaNetX MNXR96079.

Genes: 868199.3.1350.peg, 868199.3.4478.peg, 868199.3.1308_25.peg, 868199.3.4386_26.peg, 868199.3.3538_23.peg, 868199.3.715_11.peg, 868199.3.4126.peg, BE23_RS07535, BE23_RS01425, WP_000069437.1, 868199.3.1098.peg, 868199.3.4823.peg, BE23_RS16885, WP_001266908.1, BE23_RS14155, 868199.3.1935_16.peg, 868199.3.3283_15.peg

Subsystem: Alanine and aspartate metabolism